Fatty acid synthesis in Ruminococcus sp. 5
Subsystem of Ruminococcus sp. 5_1_39BFAA (cgj-tang/MAMBO_MCMC_run), a genome-scale metabolic model of Ruminococcus sp. 5. It holds 61 reactions and 12 genes.
The model file names no subsystems; reactions are grouped by the subsystem or pathway that their identifiers have in BiGG, VMH, KEGG or MetaCyc, so a group may be only a fragment of its pathway.

- 10-methyl-undecanoyl-ACP + H+ + Malonyl-[acyl-carrier protein] → 12-methyl-3-oxo-tridecanoyl-ACP + acyl carrier protein + CO2 in the cytosol. 10-methyl-undecanoyl-ACPmalonyl-[acyl-carrier-protein] C-acyltransferase (decarboxylating) (EC 2.3.1.41), encoded by 0000000.0.peg.689 [g12].
- 12-methyl-3-oxo-tridecanoyl-ACP + H+ + NADPH ⇌ 12-methyl-3-hydroxy-tridecanoyl-ACP + NADP+ in the cytosol. 12-methyl-3-oxo-tridecanoyl-ACPNADP+ oxidoreductase (EC 1.1.1.100), encoded by 0000000.0.peg.1397 [g6] or 0000000.0.peg.2033 [g7] or 0000000.0.peg.3377 [g8] or 0000000.0.peg.583 [g9] or 0000000.0.peg.690 [g10] or 0000000.0.peg.898 [g11].
- 12-methyl-3-hydroxy-tridecanoyl-ACP → 12-methyl-trans-tridec-2-enoyl-ACP + H2O in the cytosol. 12-methyl-3-hydroxy-tridecanoyl-ACP hydro-lyase (EC 4.2.1.59), encoded by 0000000.0.peg.687 [g4].
- 10-methyl-dodecanoyl-ACP + H+ + Malonyl-[acyl-carrier protein] → 12-methyl-3-oxo-tetra-decanoyl-ACP + acyl carrier protein + CO2 in the cytosol. 10-methyl-dodecanoyl-ACPmalonyl-[acyl-carrier-protein] C-acyltransferase (decarboxylating) (EC 2.3.1.41), encoded by 0000000.0.peg.689 [g12].
- 12-methyl-3-oxo-tetra-decanoyl-ACP + H+ + NADPH ⇌ 12-methyl-3-hydroxy-tetra-decanoyl-ACP + NADP+ in the cytosol. 12-methyl-3-oxo-tetra-decanoyl-ACPNADP+ oxidoreductase (EC 1.1.1.100), encoded by 0000000.0.peg.1397 [g6] or 0000000.0.peg.2033 [g7] or 0000000.0.peg.3377 [g8] or 0000000.0.peg.583 [g9] or 0000000.0.peg.690 [g10] or 0000000.0.peg.898 [g11].
- 12-methyl-3-hydroxy-tetra-decanoyl-ACP → 12-methyl-trans-tetra-dec-2-enoyl-ACP + H2O in the cytosol. 12-methyl-3-hydroxy-tetra-decanoyl-ACP hydro-lyase (EC 4.2.1.59), encoded by 0000000.0.peg.687 [g4].
- 11-methyl-dodecanoyl-ACP + H+ + Malonyl-[acyl-carrier protein] → 13-methyl-3-oxo-tetra-decanoyl-ACP + acyl carrier protein + CO2 in the cytosol. 11-methyl-dodecanoyl-ACPmalonyl-[acyl-carrier-protein] C-acyltransferase (decarboxylating) (EC 2.3.1.41), encoded by 0000000.0.peg.689 [g12].
- 13-methyl-3-oxo-tetra-decanoyl-ACP + H+ + NADPH ⇌ 13-methyl-3-hydroxy-tetra-decanoyl-ACP + NADP+ in the cytosol. 13-methyl-3-oxo-tetra-decanoyl-ACPNADP+ oxidoreductase (EC 1.1.1.100), encoded by 0000000.0.peg.1397 [g6] or 0000000.0.peg.2033 [g7] or 0000000.0.peg.3377 [g8] or 0000000.0.peg.583 [g9] or 0000000.0.peg.690 [g10] or 0000000.0.peg.898 [g11].
- 13-methyl-3-hydroxy-tetra-decanoyl-ACP → 13-methyl-trans-tetra-dec-2-enoyl-ACP + H2O in the cytosol. 13-methyl-3-hydroxy-tetra-decanoyl-ACP hydro-lyase (EC 4.2.1.59), encoded by 0000000.0.peg.687 [g4].
- 12-methyl-tridecanoyl-ACP + H+ + Malonyl-[acyl-carrier protein] → 14-methyl-3-oxo-pentadecanoyl-ACP + acyl carrier protein + CO2 in the cytosol. 12-methyl-tridecanoyl-ACPmalonyl-[acyl-carrier-protein] C-acyltransferase (decarboxylating) (EC 2.3.1.41), encoded by 0000000.0.peg.689 [g12].
- 14-methyl-3-oxo-pentadecanoyl-ACP + H+ + NADPH ⇌ 14-methyl-3-hydroxy-pentadecanoyl-ACP + NADP+ in the cytosol. 14-methyl-3-oxo-pentadecanoyl-ACPNADP+ oxidoreductase (EC 1.1.1.100), encoded by 0000000.0.peg.1397 [g6] or 0000000.0.peg.2033 [g7] or 0000000.0.peg.3377 [g8] or 0000000.0.peg.583 [g9] or 0000000.0.peg.690 [g10] or 0000000.0.peg.898 [g11].
- 14-methyl-3-hydroxy-pentadecanoyl-ACP → 14-methyl-trans-pentadec-2-enoyl-ACP + H2O in the cytosol. 14-methyl-3-hydroxy-pentadecanoyl-ACP hydro-lyase (EC 4.2.1.59), encoded by 0000000.0.peg.687 [g4].
- 12-methyl-tetra-decanoyl-ACP + H+ + Malonyl-[acyl-carrier protein] → 14-methyl-3-oxo-hexa-decanoyl-ACP + acyl carrier protein + CO2 in the cytosol. 12-methyl-tetra-decanoyl-ACPmalonyl-[acyl-carrier-protein] C-acyltransferase (decarboxylating) (EC 2.3.1.41), encoded by 0000000.0.peg.689 [g12].
- 14-methyl-3-oxo-hexa-decanoyl-ACP + H+ + NADPH ⇌ 14-methyl-3-hydroxy-hexa-decanoyl-ACP + NADP+ in the cytosol. 14-methyl-3-oxo-hexa-decanoyl-ACPNADP+ oxidoreductase (EC 1.1.1.100), encoded by 0000000.0.peg.1397 [g6] or 0000000.0.peg.2033 [g7] or 0000000.0.peg.3377 [g8] or 0000000.0.peg.583 [g9] or 0000000.0.peg.690 [g10] or 0000000.0.peg.898 [g11].
- 14-methyl-3-hydroxy-hexa-decanoyl-ACP → 14-methyl-trans-hexa-dec-2-enoyl-ACP + H2O in the cytosol. 14-methyl-3-hydroxy-hexa-decanoyl-ACP hydro-lyase (EC 4.2.1.59), encoded by 0000000.0.peg.687 [g4].
- 13-methyl-tetra-decanoyl-ACP + H+ + Malonyl-[acyl-carrier protein] → 15-methyl-3-oxo-hexa-decanoyl-ACP + acyl carrier protein + CO2 in the cytosol. 13-methyl-tetra-decanoyl-ACPmalonyl-[acyl-carrier-protein] C-acyltransferase (decarboxylating) (EC 2.3.1.41), encoded by 0000000.0.peg.689 [g12].
- 15-methyl-3-oxo-hexa-decanoyl-ACP + H+ + NADPH ⇌ 15-methyl-3-hydroxy-hexa-decanoyl-ACP + NADP+ in the cytosol. 15-methyl-3-oxo-hexa-decanoyl-ACPNADP+ oxidoreductase (EC 1.1.1.100), encoded by 0000000.0.peg.1397 [g6] or 0000000.0.peg.2033 [g7] or 0000000.0.peg.3377 [g8] or 0000000.0.peg.583 [g9] or 0000000.0.peg.690 [g10] or 0000000.0.peg.898 [g11].
- 15-methyl-3-hydroxy-hexa-decanoyl-ACP → 15-methyl-trans-hexa-dec-2-enoyl-ACP + H2O in the cytosol. 15-methyl-3-hydroxy-hexa-decanoyl-ACP hydro-lyase (EC 4.2.1.59), encoded by 0000000.0.peg.687 [g4].
- 2-methylpropionyl-ACP,isobutyryl-ACP + H+ + Malonyl-[acyl-carrier protein] → 4-methyl-3-oxo-pentanoyl-ACP + acyl carrier protein + CO2 in the cytosol. 2-methylpropionyl-ACPmalonyl-[acyl-carrier-protein] C-acyltransferase (decarboxylating) (EC 2.3.1.41), encoded by 0000000.0.peg.689 [g12].
- 4-methyl-3-oxo-pentanoyl-ACP + H+ + NADPH ⇌ 4-methyl-3-hydroxy-pentanoyl-ACP + NADP+ in the cytosol. 4-methyl-3-oxo-pentanoyl-ACPNADP+ oxidoreductase (EC 1.1.1.100), encoded by 0000000.0.peg.1397 [g6] or 0000000.0.peg.2033 [g7] or 0000000.0.peg.3377 [g8] or 0000000.0.peg.583 [g9] or 0000000.0.peg.690 [g10] or 0000000.0.peg.898 [g11].
- 4-methyl-3-hydroxy-pentanoyl-ACP → 4-methyl-trans-pent-2-enoyl-ACP + H2O in the cytosol. 4-methyl-3-hydroxy-pentanoyl-ACP hydro-lyase (EC 4.2.1.59), encoded by 0000000.0.peg.687 [g4].
- 3-methylbutanoyl-ACP,isovaleryl-ACP + H+ + Malonyl-[acyl-carrier protein] → 5-methyl-3-oxo-hexanoyl-ACP + acyl carrier protein + CO2 in the cytosol. 3-methylbutanoyl-ACPmalonyl-[acyl-carrier-protein] C-acyltransferase (decarboxylating) (EC 2.3.1.41), encoded by 0000000.0.peg.689 [g12].
- 5-methyl-3-oxo-hexanoyl-ACP + H+ + NADPH ⇌ 5-methyl-3-hydroxy-hexanoyl-ACP + NADP+ in the cytosol. 5-methyl-3-oxo-hexanoyl-ACPNADP+ oxidoreductase (EC 1.1.1.100), encoded by 0000000.0.peg.1397 [g6] or 0000000.0.peg.2033 [g7] or 0000000.0.peg.3377 [g8] or 0000000.0.peg.583 [g9] or 0000000.0.peg.690 [g10] or 0000000.0.peg.898 [g11].
- 5-methyl-3-hydroxy-hexanoyl-ACP → 5-methyl-trans-hex-2-enoyl-ACP + H2O in the cytosol. 5-methyl-3-hydroxy-hexanoyl-ACP hydro-lyase (EC 4.2.1.59), encoded by 0000000.0.peg.687 [g4].
- 2-methylbutanoyl-ACP,2-methylbutyryl-ACP + H+ + Malonyl-[acyl-carrier protein] → 4-methyl-3-oxo-hexanoyl-ACP + acyl carrier protein + CO2 in the cytosol. 4-methyl-3-oxo-hexanoyl-ACPmalonyl-[acyl-carrier-protein] C-acyltransferase (decarboxylating) (EC 2.3.1.41), encoded by 0000000.0.peg.689 [g12].
- 4-methyl-3-oxo-hexanoyl-ACP + H+ + NADPH ⇌ 4-methyl-3-hydroxy-hexanoyl-ACP + NADP+ in the cytosol. 4-methyl-3-oxo-hexanoyl-ACPNADP+ oxidoreductase (EC 1.1.1.100), encoded by 0000000.0.peg.1397 [g6] or 0000000.0.peg.2033 [g7] or 0000000.0.peg.3377 [g8] or 0000000.0.peg.583 [g9] or 0000000.0.peg.690 [g10] or 0000000.0.peg.898 [g11].
- 4-methyl-3-hydroxy-hexanoyl-ACP → 4-methyl-trans-hex-2-enoyl-ACP + H2O in the cytosol. 4-methyl-3-hydroxy-hexanoyl-ACP hydro-lyase (EC 4.2.1.59), encoded by 0000000.0.peg.687 [g4].
- 4-methyl-pentanoyl-ACP + H+ + Malonyl-[acyl-carrier protein] → 6-methyl-3-oxo-heptanoyl-ACP + acyl carrier protein + CO2 in the cytosol. 4-methyl-pentanoyl-ACPmalonyl-[acyl-carrier-protein] C-acyltransferase (decarboxylating) (EC 2.3.1.41), encoded by 0000000.0.peg.689 [g12].
- 6-methyl-3-oxo-heptanoyl-ACP + H+ + NADPH ⇌ 6-methyl-3-hydroxy-heptanoyl-ACP + NADP+ in the cytosol. 6-methyl-3-oxo-heptanoyl-ACPNADP+ oxidoreductase (EC 1.1.1.100), encoded by 0000000.0.peg.1397 [g6] or 0000000.0.peg.2033 [g7] or 0000000.0.peg.3377 [g8] or 0000000.0.peg.583 [g9] or 0000000.0.peg.690 [g10] or 0000000.0.peg.898 [g11].
- 6-methyl-3-hydroxy-heptanoyl-ACP → 6-methyl-trans-hept-2-enoyl-ACP + H2O in the cytosol. 6-methyl-3-hydroxy-heptanoyl-ACP hydro-lyase (EC 4.2.1.59), encoded by 0000000.0.peg.687 [g4].
- 4-methyl-hexanoyl-ACP + H+ + Malonyl-[acyl-carrier protein] → 6-methyl-3-oxo-octanoyl-ACP + acyl carrier protein + CO2 in the cytosol. 4-methyl-hexanoyl-ACPmalonyl-[acyl-carrier-protein] C-acyltransferase (decarboxylating) (EC 2.3.1.41), encoded by 0000000.0.peg.689 [g12].
- 6-methyl-3-oxo-octanoyl-ACP + H+ + NADPH ⇌ 6-methyl-3-hydroxy-octanoyl-ACP + NADP+ in the cytosol. 6-methyl-3-oxo-octanoyl-ACPNADP+ oxidoreductase (EC 1.1.1.100), encoded by 0000000.0.peg.1397 [g6] or 0000000.0.peg.2033 [g7] or 0000000.0.peg.3377 [g8] or 0000000.0.peg.583 [g9] or 0000000.0.peg.690 [g10] or 0000000.0.peg.898 [g11].
- 6-methyl-3-hydroxy-octanoyl-ACP → 6-methyl-trans-oct-2-enoyl-ACP + H2O in the cytosol. 6-methyl-3-hydroxy-octanoyl-ACP hydro-lyase (EC 4.2.1.59), encoded by 0000000.0.peg.687 [g4].
- 5-methyl-hexanoyl-ACP + H+ + Malonyl-[acyl-carrier protein] → 7-methyl-3-oxo-octanoyl-ACP + acyl carrier protein + CO2 in the cytosol. 5-methyl-hexanoyl-ACPmalonyl-[acyl-carrier-protein] C-acyltransferase (decarboxylating) (EC 2.3.1.41), encoded by 0000000.0.peg.689 [g12].
- 7-methyl-3-oxo-octanoyl-ACP + H+ + NADPH ⇌ 7-methyl-3-hydroxy-octanoyl-ACP + NADP+ in the cytosol. 7-methyl-3-oxo-octanoyl-ACPNADP+ oxidoreductase (EC 1.1.1.100), encoded by 0000000.0.peg.1397 [g6] or 0000000.0.peg.2033 [g7] or 0000000.0.peg.3377 [g8] or 0000000.0.peg.583 [g9] or 0000000.0.peg.690 [g10] or 0000000.0.peg.898 [g11].
- 7-methyl-3-hydroxy-octanoyl-ACP → 7-methyl-trans-oct-2-enoyl-ACP + H2O in the cytosol. 7-methyl-3-hydroxy-octanoyl-ACP hydro-lyase (EC 4.2.1.59), encoded by 0000000.0.peg.687 [g4].
- 6-methyl-heptanoyl-ACP + H+ + Malonyl-[acyl-carrier protein] → 8-methyl-3-oxo-nonanoyl-ACP + acyl carrier protein + CO2 in the cytosol. 6-methyl-heptanoyl-ACPmalonyl-[acyl-carrier-protein] C-acyltransferase (decarboxylating) (EC 2.3.1.41), encoded by 0000000.0.peg.689 [g12].
- 8-methyl-3-oxo-nonanoyl-ACP + H+ + NADPH ⇌ 8-methyl-3-hydroxy-nonanoyl-ACP + NADP+ in the cytosol. 8-methyl-3-oxo-nonanoyl-ACPNADP+ oxidoreductase (EC 1.1.1.100), encoded by 0000000.0.peg.1397 [g6] or 0000000.0.peg.2033 [g7] or 0000000.0.peg.3377 [g8] or 0000000.0.peg.583 [g9] or 0000000.0.peg.690 [g10] or 0000000.0.peg.898 [g11].
- 8-methyl-3-hydroxy-nonanoyl-ACP → 8-methyl-trans-non-2-enoyl-ACP + H2O in the cytosol. 8-methyl-3-hydroxy-nonanoyl-ACP hydro-lyase (EC 4.2.1.59), encoded by 0000000.0.peg.687 [g4].
- 6-methyl-octanoyl-ACP + H+ + Malonyl-[acyl-carrier protein] → 8-methyl-3-oxo-decanoyl-ACP + acyl carrier protein + CO2 in the cytosol. 6-methyl-octanoyl-ACPmalonyl-[acyl-carrier-protein] C-acyltransferase (decarboxylating) (EC 2.3.1.41), encoded by 0000000.0.peg.689 [g12].
- 8-methyl-3-oxo-decanoyl-ACP + H+ + NADPH ⇌ 8-methyl-3-hydroxy-decanoyl-ACP + NADP+ in the cytosol. 8-methyl-3-oxo-decanoyl-ACPNADP+ oxidoreductase (EC 1.1.1.100), encoded by 0000000.0.peg.1397 [g6] or 0000000.0.peg.2033 [g7] or 0000000.0.peg.3377 [g8] or 0000000.0.peg.583 [g9] or 0000000.0.peg.690 [g10] or 0000000.0.peg.898 [g11].
- 8-methyl-3-hydroxy-decanoyl-ACP → 8-methyl-trans-dec-2-enoyl-ACP + H2O in the cytosol. 8-methyl-3-hydroxy-decanoyl-ACP hydro-lyase (EC 4.2.1.59), encoded by 0000000.0.peg.687 [g4].
- 7-methyl-octanoyl-ACP + H+ + Malonyl-[acyl-carrier protein] → 9-methyl-3-oxo-decanoyl-ACP + acyl carrier protein + CO2 in the cytosol. 7-methyl-octanoyl-ACPmalonyl-[acyl-carrier-protein] C-acyltransferase (decarboxylating) (EC 2.3.1.41), encoded by 0000000.0.peg.689 [g12].
- 9-methyl-3-oxo-decanoyl-ACP + H+ + NADPH ⇌ 9-methyl-3-hydroxy-decanoyl-ACP + NADP+ in the cytosol. 9-methyl-3-oxo-decanoyl-ACPNADP+ oxidoreductase (EC 1.1.1.100), encoded by 0000000.0.peg.1397 [g6] or 0000000.0.peg.2033 [g7] or 0000000.0.peg.3377 [g8] or 0000000.0.peg.583 [g9] or 0000000.0.peg.690 [g10] or 0000000.0.peg.898 [g11].
- 9-methyl-3-hydroxy-decanoyl-ACP → 9-methyl-trans-dec-2-enoyl-ACP + H2O in the cytosol. 9-methyl-3-hydroxy-decanoyl-ACP hydro-lyase (EC 4.2.1.59), encoded by 0000000.0.peg.687 [g4].
- 8-methyl-decanoyl-ACP + H+ + Malonyl-[acyl-carrier protein] → 10-methyl-3-oxo-dodecanoyl-ACP + acyl carrier protein + CO2 in the cytosol. 8-methyl-decanoyl-ACPmalonyl-[acyl-carrier-protein] C-acyltransferase (decarboxylating) (EC 2.3.1.41), encoded by 0000000.0.peg.689 [g12].
- 10-methyl-3-oxo-dodecanoyl-ACP + H+ + NADPH ⇌ 10-methyl-3-hydroxy-dodecanoyl-ACP + NADP+ in the cytosol. 10-methyl-3-oxo-dodecanoyl-ACPNADP+ oxidoreductase (EC 1.1.1.100), encoded by 0000000.0.peg.1397 [g6] or 0000000.0.peg.2033 [g7] or 0000000.0.peg.3377 [g8] or 0000000.0.peg.583 [g9] or 0000000.0.peg.690 [g10] or 0000000.0.peg.898 [g11].
- 10-methyl-3-hydroxy-dodecanoyl-ACP → 10-methyl-trans-dodec-2-enoyl-ACP + H2O in the cytosol. 10-methyl-3-hydroxy-dodecanoyl-ACP hydro-lyase (EC 4.2.1.59), encoded by 0000000.0.peg.687 [g4].
- 8-methyl-nonanoyl-ACP + H+ + Malonyl-[acyl-carrier protein] → 10-methyl-3-oxo-undecanoyl-ACP + acyl carrier protein + CO2 in the cytosol. 8-methyl-nonanoyl-ACPmalonyl-[acyl-carrier-protein] C-acyltransferase (decarboxylating) (EC 2.3.1.41), encoded by 0000000.0.peg.689 [g12].
- 10-methyl-3-oxo-undecanoyl-ACP + H+ + NADPH ⇌ 10-methyl-3-hydroxy-undecanoyl-ACP + NADP+ in the cytosol. 10-methyl-3-oxo-undecanoyl-ACPNADP+ oxidoreductase (EC 1.1.1.100), encoded by 0000000.0.peg.1397 [g6] or 0000000.0.peg.2033 [g7] or 0000000.0.peg.3377 [g8] or 0000000.0.peg.583 [g9] or 0000000.0.peg.690 [g10] or 0000000.0.peg.898 [g11].
- 10-methyl-3-hydroxy-undecanoyl-ACP → 10-methyl-trans-undec-2-enoyl-ACP + H2O in the cytosol. 10-methyl-3-hydroxy-undecanoyl-ACP hydro-lyase (EC 4.2.1.59), encoded by 0000000.0.peg.687 [g4].
- 9-methyl-decanoyl-ACP + H+ + Malonyl-[acyl-carrier protein] → 11-methyl-3-oxo-dodecanoyl-ACP + acyl carrier protein + CO2 in the cytosol. 9-methyl-decanoyl-ACPmalonyl-[acyl-carrier-protein] C-acyltransferase (decarboxylating) (EC 2.3.1.41), encoded by 0000000.0.peg.689 [g12].
- 11-methyl-3-oxo-dodecanoyl-ACP + H+ + NADPH ⇌ 11-methyl-3-hydroxy-dodecanoyl-ACP + NADP+ in the cytosol. 11-methyl-3-oxo-dodecanoyl-ACPNADP+ oxidoreductase (EC 1.1.1.100), encoded by 0000000.0.peg.1397 [g6] or 0000000.0.peg.2033 [g7] or 0000000.0.peg.3377 [g8] or 0000000.0.peg.583 [g9] or 0000000.0.peg.690 [g10] or 0000000.0.peg.898 [g11].
- 11-methyl-3-hydroxy-dodecanoyl-ACP → 11-methyl-trans-dodec-2-enoyl-ACP + H2O in the cytosol. 11-methyl-3-hydroxy-dodecanoyl-ACP hydro-lyase (EC 4.2.1.59), encoded by 0000000.0.peg.687 [g4].
- ATP + CoA + Fatty acid (Anteiso-C15:0) ⇌ fa4coa,Anteiso-C15:0 CoA Anteisopentadecanoyl-CoA + AMP + Diphosphate in the cytosol. fatty-acid--CoA ligase (ANTEISO15) (EC 6.2.1.3), encoded by 0000000.0.peg.1273 [g298] or 0000000.0.peg.2477 [g299] or 0000000.0.peg.3420 [g300] or 0000000.0.peg.889 [g301].
- ATP + CoA + Fatty acid (Anteiso-C17:0) ⇌ fa12coa,Anteiso-C17:0 CoA Anteisoheptadecanoyl-CoA + AMP + Diphosphate in the cytosol. fatty-acid--CoA ligase (ANTEISO17) (EC 6.2.1.3), encoded by 0000000.0.peg.1273 [g298] or 0000000.0.peg.2477 [g299] or 0000000.0.peg.3420 [g300] or 0000000.0.peg.889 [g301].
- ATP + CoA + Fatty acid (Iso-C14:0) ⇌ AMP + fa1coa,Iso-C14:0 CoA Isotetradecanoyl-CoA + Diphosphate in the cytosol. fatty-acid--CoA ligase (ISO14) (EC 6.2.1.3), encoded by 0000000.0.peg.1273 [g298] or 0000000.0.peg.2477 [g299] or 0000000.0.peg.3420 [g300] or 0000000.0.peg.889 [g301].
- ATP + CoA + Fatty acid (Iso-C15:0) ⇌ AMP + fa3coa,Iso-C15:0 CoA Isopentadecanoyl-CoA + Diphosphate in the cytosol. fatty-acid--CoA ligase (ISO15) (EC 6.2.1.3), encoded by 0000000.0.peg.1273 [g298] or 0000000.0.peg.2477 [g299] or 0000000.0.peg.3420 [g300] or 0000000.0.peg.889 [g301].
- ATP + CoA + Fatty acid (iso-C16:0) ⇌ AMP + fa6coa,Iso-C16:0 CoA Isohexadecanoyl-CoA + Diphosphate in the cytosol. fatty-acid--CoA ligase (ISO16) (EC 6.2.1.3), encoded by 0000000.0.peg.1273 [g298] or 0000000.0.peg.2477 [g299] or 0000000.0.peg.3420 [g300] or 0000000.0.peg.889 [g301].
- ATP + CoA + Fatty acid (Iso-C17:0) ⇌ AMP + fa11coa, Iso-C17:0 CoA Isoheptadecanoyl-CoA + Diphosphate in the cytosol. fatty-acid--CoA ligase (ISO17) (EC 6.2.1.3), encoded by 0000000.0.peg.1273 [g298] or 0000000.0.peg.2477 [g299] or 0000000.0.peg.3420 [g300] or 0000000.0.peg.889 [g301].
- 2 H+ + Malonyl-[acyl-carrier protein] + Myristoyl-ACP (n-C14:0ACP) + NADPH → R-3-hydroxypalmitoyl-[acyl-carrier protein] + acyl carrier protein + CO2 + NADP+ in the cytosol. 3-hydroxy-palmetoyl-ACP synthesis (EC 2.3.1.41), no gene assigned.